One subsystem of KBase model GCF_000175095.2, a genome-scale metabolic model of Nitrosomonas sp. AL212: 3 reactions and 7 genes.
The model file names no subsystems; reactions are grouped by the subsystem or pathway that their identifiers have in BiGG, VMH, KEGG or MetaCyc, so a group may be only a fragment of its pathway.

- NADH + H+ + 2 NO ⇌ H2O + NAD + Nitrous oxide in the cytosol. nitrous-oxide:NAD+ oxidoreductase (EC 1.7.1.14), encoded by NAL212_RS01855 or NAL212_RS01860. KEGG R02492.
- H2O + NO + Oxidized azurin ⇌ 2 H+ + Nitrite + Reduced azurin in the cytosol. nitric-oxide:oxidized azurin oxidoreductase (EC 1.7.2.1), encoded by NAL212_RS11025. KEGG R00785.
- H+ + H2CO3 ⇌ H2O + CO2 in the cytosol. carbonate hydro-lyase (carbon-dioxide-forming) (EC 4.2.1.1), encoded by NAL212_RS15675 and NAL212_RS05080 and NAL212_RS06515 and NAL212_RS15025. KEGG R00132.

Genes: NAL212_RS01855, NAL212_RS01860, NAL212_RS11025, NAL212_RS15675, NAL212_RS05080, NAL212_RS06515, NAL212_RS15025

Subsystem: Nitrogen metabolism